Cardiolipin Biosynthesis CL(15:0/20:4(5Z,8Z,11Z,14Z)/20:4(5Z,8Z,11Z,14Z)/22:0) (SMP0098206, PW099229)

Organism: Drosophila melanogaster
Category: Metabolic

Summary
Cardiolipin (CL) is an important component of the inner mitochondrial membrane where it constitutes about 20% of the total lipid composition. It is essential for the optimal function of numerous enzymes that are involved in mitochondrial energy metabolism (Wikipedia). Cardiolipin biosynthesis occurs mainly in the mitochondria, but there also exists an alternative synthesis route for CDP-diacylglycerol that takes place in the endoplasmic reticulum. This second route may supplement this pathway. All membrane-localized enzymes are coloured dark green in the image. First, dihydroxyacetone phosphate (or glycerone phosphate) from glycolysis is used by the cytosolic enzyme glycerol-3-phosphate dehydrogenase [NAD(+)] to synthesize sn-glycerol 3-phosphate. Second, the mitochondrial outer membrane enzyme glycerol-3-phosphate acyltransferase esterifies an acyl-group to the sn-1 position of sn-glycerol 3-phosphate to form 1-acyl-sn-glycerol 3-phosphate (lysophosphatidic acid or LPA). Third, the enzyme 1-acyl-sn-glycerol-3-phosphate acyltransferase converts LPA into phosphatidic acid (PA or 1,2-diacyl-sn-glycerol 3-phosphate) by esterifying an acyl-group to the sn-2 position of the glycerol backbone. PA is then transferred to the inner mitochondrial membrane to continue cardiolipin synthesis. Fourth, magnesium-dependent phosphatidate cytidylyltransferase catalyzes the conversion of PA into CDP-diacylglycerol. Fifth, CDP-diacylglycerol--glycerol-3-phosphate 3-phosphatidyltransferase synthesizes phosphatidylglycerophosphate (PGP). Sixth, phosphatidylglycerophosphatase and protein-tyrosine phosphatase dephosphorylates PGP to form phosphatidylglycerol (PG). Last, cardiolipin synthase catalyzes the synthesis of cardiolipin by transferring a phosphatidyl group from a second CDP-diacylglycerol to PG. It requires a divalent metal cation cofactor.

Reactions
1. NADH + Dihydroxyacetone phosphate + Hydrogen Ion => NAD + Glycerol 3-phosphate; catalysed by Glycerol-3-phosphate dehydrogenase [NAD(+)], cytoplasmic (Gpdh)
2. Pentadecanoyl-CoA + Glycerol 3-phosphate => Coenzyme A + LPA(15:0/0:0); catalysed by BcDNA.GH07066 (mino)
3. Arachidonyl-CoA + LPA(15:0/0:0) => Coenzyme A + PA(15:0/20:4(5Z,8Z,11Z,14Z)); catalysed by 1-acyl-sn-glycerol-3-phosphate acyltransferase (Agpat1)
4. Transport: PA(15:0/20:4(5Z,8Z,11Z,14Z)) [Mitochondrial Outer Membrane] => PA(15:0/20:4(5Z,8Z,11Z,14Z)) [Mitochondrial Inner Membrane]
5. Cytidine triphosphate + PA(15:0/20:4(5Z,8Z,11Z,14Z)) => CDP-DG(15:0/20:4(5Z,8Z,11Z,14Z)) + Pyrophosphate; catalysed by Phosphatidate cytidylyltransferase (CdsA-RA); EC 2.7.7.41
6. CDP-DG(15:0/20:4(5Z,8Z,11Z,14Z)) + Glycerol 3-phosphate => Cytidine monophosphate + PGP(15:0/20:4(5Z,8Z,11Z,14Z)); catalysed by CDP-diacylglycerol--glycerol-3-phosphate 3-phosphatidyltransferase (PL D); EC 2.7.8.5
7. Water + PGP(15:0/20:4(5Z,8Z,11Z,14Z)) => PG(15:0/20:4(5Z,8Z,11Z,14Z)) + Phosphate; catalysed by Phosphatidylglycerophosphatase and protein-tyrosine phosphatase 1 (PTPMT1)
8. CDP-DG(20:4(5Z,8Z,11Z,14Z)/22:0) + PG(15:0/20:4(5Z,8Z,11Z,14Z)) => Cytidine monophosphate + CL(15:0/20:4(5Z,8Z,11Z,14Z)/20:4(5Z,8Z,11Z,14Z)/22:0); catalysed by Probable cardiolipin synthase (CMP-forming) (CLS)

Linked pathways
Glycolysis via Dihydroxyacetone phosphate

Proteins
Phosphatidate cytidylyltransferase (CdsA-RA, B6IDT4); BcDNA.GH07066 (mino, Q9Y137); 1-acyl-sn-glycerol-3-phosphate acyltransferase (Agpat1, Q9VYJ4); Glycerol-3-phosphate dehydrogenase [NAD(+)], cytoplasmic (Gpdh, Q9VML0); CDP-diacylglycerol--glycerol-3-phosphate 3-phosphatidyltransferase (PL D, Q9VE36); Phosphatidylglycerophosphatase and protein-tyrosine phosphatase 1 (PTPMT1, Q9VCI6); Probable cardiolipin synthase (CMP-forming) (CLS, Q9VBN4)

Metabolites
Arachidonyl-CoA; CDP-DG(15:0/20:4(5Z,8Z,11Z,14Z)); CDP-DG(20:4(5Z,8Z,11Z,14Z)/22:0); CL(15:0/20:4(5Z,8Z,11Z,14Z)/20:4(5Z,8Z,11Z,14Z)/22:0); Coenzyme A; Cytidine monophosphate; Cytidine triphosphate; Dihydroxyacetone phosphate; Glycerol 3-phosphate; Hydrogen Ion; LPA(15:0/0:0); NAD; NADH; PA(15:0/20:4(5Z,8Z,11Z,14Z)); PG(15:0/20:4(5Z,8Z,11Z,14Z)); PGP(15:0/20:4(5Z,8Z,11Z,14Z)); Pentadecanoyl-CoA; Phosphate; Pyrophosphate; Water